Cardiolipin Biosynthesis CL(11:0/i-13:0/15:0/18:2(9Z,11Z)) (SMP0613969)

Organism: Rattus norvegicus
Category: Metabolite Pathway / Metabolic
Propagated by homology from SMP0187166

Description
Cardiolipin (CL) is an important component of the inner mitochondrial membrane where it constitutes about 20% of the total lipid composition. It is essential for the optimal function of numerous enzymes that are involved in mitochondrial energy metabolism (Wikipedia). Cardiolipin biosynthesis occurs mainly in the mitochondria, but there also exists an alternative synthesis route for CDP-diacylglycerol that takes place in the endoplasmic reticulum. This second route may supplement this pathway. All membrane-localized enzymes are coloured dark green in the image. First, dihydroxyacetone phosphate (or glycerone phosphate) from glycolysis is used by the cytosolic enzyme glycerol-3-phosphate dehydrogenase [NAD(+)] to synthesize sn-glycerol 3-phosphate. Second, the mitochondrial outer membrane enzyme glycerol-3-phosphate acyltransferase esterifies an acyl-group to the sn-1 position of sn-glycerol 3-phosphate to form 1-acyl-sn-glycerol 3-phosphate (lysophosphatidic acid or LPA). Third, the enzyme 1-acyl-sn-glycerol-3-phosphate acyltransferase converts LPA into phosphatidic acid (PA or 1,2-diacyl-sn-glycerol 3-phosphate) by esterifying an acyl-group to the sn-2 position of the glycerol backbone. PA is then transferred to the inner mitochondrial membrane to continue cardiolipin synthesis. Fourth, magnesium-dependent phosphatidate cytidylyltransferase catalyzes the conversion of PA into CDP-diacylglycerol. Fifth, CDP-diacylglycerol--glycerol-3-phosphate 3-phosphatidyltransferase synthesizes phosphatidylglycerophosphate (PGP). Sixth, phosphatidylglycerophosphatase and protein-tyrosine phosphatase dephosphorylates PGP to form phosphatidylglycerol (PG). Last, cardiolipin synthase catalyzes the synthesis of cardiolipin by transferring a phosphatidyl group from a second CDP-diacylglycerol to PG. It requires a divalent metal cation cofactor.

References
PMID 15057822, PMID 22673903, PMID 15489334, PMID 15632090